Triacylglycerol Degradation TG(18:2(9Z,12Z)/18:1(9Z)/20:0) (SMP0013075, PW013939)

Organism: Arabidopsis thaliana
Category: Metabolic

Description:
In higher plants, the primary seed storage reserve is triacylglycerol rather than carbohydrates. Thus, triacylglycerol degradation is an important pathway from which plants obtain energy for growth. First, triacylglycerol lipase, an enzyme localized to the oil body (storage vacuole) membrane, catalyzes the conversion of a triglyceride into a 1,2-diglyceride. Second, the predicted enzyme diglyceride lipase (coloured orange in the image) is theorized to catalyze the conversion of a 1,2-diglyceride iinto a 2-acylglycerol. Third, a 2-acylglycerol is spontaneously converted into a 1-monoglyceride. Fourth, acylhydrolase catalyzes the conversion of a 1-monoglyceride into glycerol. Fifth, glycerol kinase catalyzes the conversion of glycerol into glycerol 3-phosphate. Sixth, glycerol-3-phosphate dehydrogenase (coloured dark green in the image), localized to the mitochondrial inner membrane, catalyzes the conversion of glycerol 3-phosphate into glycerone phosphate.

Proteins:
glycerol kinase (NHO1, Q9M8L4); acylhydrolase (DSEL, O49523); glycerol 3-phosphate transporter (?, Z0Z000); glycerol-3-phosphate dehydrogenase (SDP6, Q9SS48); diglyceride lipase (?, Z0Z000); triacylglycerol lipase (SDP1, Q9LZA6)

Metabolites:
Adenosine diphosphate; Adenosine triphosphate; Arachidic acid; DG(18:2(9Z,12Z)/18:1(9Z)/0:0); Glycerol; Glycerol 3-phosphate; Glycerone phosphate; Hydrogen Ion; Linoleic acid; MG(0:0/18:1(9Z)/0:0); MG(18:1(9Z)/0:0/0:0); Oleic acid; TG(18:2(9Z,12Z)/18:1(9Z)/20:0); Water; an electron-transfer quinone; electron-transfer quinol

Reactions and transport:
1. TG(18:2(9Z,12Z)/18:1(9Z)/20:0) + Water => Arachidic acid + Hydrogen Ion + DG(18:2(9Z,12Z)/18:1(9Z)/0:0); catalyst: triacylglycerol lipase (SDP1); EC 3.1.1.3
2. Water + DG(18:2(9Z,12Z)/18:1(9Z)/0:0) => Linoleic acid + MG(0:0/18:1(9Z)/0:0) + Hydrogen Ion; catalyst: diglyceride lipase (?); EC 3.1.1.34/3.1.1.79
3. MG(0:0/18:1(9Z)/0:0) => MG(18:1(9Z)/0:0/0:0); spontaneous
4. Water + MG(18:1(9Z)/0:0/0:0) => Glycerol + Oleic acid + Hydrogen Ion; catalyst: acylhydrolase (DSEL); EC 3.1.1.23
5. Glycerol + Adenosine triphosphate <=> Adenosine diphosphate + Hydrogen Ion + Glycerol 3-phosphate; catalyst: glycerol kinase (NHO1); EC 2.7.1.30
6. Transport: Glycerol 3-phosphate [Cytosol] => Glycerol 3-phosphate [Mitochondrial Inner Membrane]; transporter: glycerol 3-phosphate transporter (?)
7. Glycerol 3-phosphate + an electron-transfer quinone => Glycerone phosphate + electron-transfer quinol; catalyst: glycerol-3-phosphate dehydrogenase (SDP6); EC 1.1.5.3

Linked pathways:
diacylglycerol and triacylglycerol biosynthesis via TG(18:2(9Z,12Z)/18:1(9Z)/20:0)

References:
PMID 22303259, PMID 21477884, PMID 14756771, PMID 12586344